KBase model GCF_001021385.1: Reactions with no subsystem (part 2 of 3)
Organism: Mycobacterium sp. EPa45
258 reactions and 345 genes.

- 9-methyl-3-hydroxy-decanoyl-ACP => H2O + 9-methyl-trans-dec-2-enoyl-ACP in the cytosol. 9-methyl-3-hydroxy-decanoyl-ACP hydro-lyase (EC 4.2.1.0), no gene assigned.
- NADH + H+ + 9-methyl-trans-dec-2-enoyl-ACP => NAD + 9-methyl-decanoyl-ACP in the cytosol. 9-methyl-trans-dec-2-enoyl-ACP:NAD+ oxidoreductase (A-specific) (EC 1.3.1.0), encoded by AB431_RS14200 and AB431_RS13620.
- Malonyl-acyl-carrierprotein- + 9-methyl-decanoyl-ACP => CO2 + ACP + 11-methyl-3-oxo-dodecanoyl-ACP in the cytosol. 9-methyl-decanoyl-ACP:malonyl-[acyl-carrier-protein] C-acyltransferase (decarboxylating) (EC 2.3.1.0), encoded by AB431_RS05830 and AB431_RS19255 and AB431_RS04975 and AB431_RS19260 and AB431_RS12190 and AB431_RS08570.
- NADPH + H+ + 11-methyl-3-oxo-dodecanoyl-ACP <=> NADP + 11-methyl-3-hydroxy-dodecanoyl-ACP in the cytosol. 11-methyl-3-oxo-dodecanoyl-ACP:NADP+ oxidoreductase (EC 1.1.1.0), encoded by AB431_RS24480 and AB431_RS06430 and AB431_RS19460 and AB431_RS11160 and AB431_RS25785 and AB431_RS05600 and AB431_RS00495 and AB431_RS28695 and AB431_RS20960 and AB431_RS05500 and AB431_RS25035 and AB431_RS09545 and AB431_RS25810 and AB431_RS14165 and AB431_RS20905 and AB431_RS25150 and AB431_RS14455 and AB431_RS25840 and AB431_RS24940 and AB431_RS24485 and AB431_RS27850 and AB431_RS16485 and AB431_RS08845 and AB431_RS21315 and AB431_RS18545 and AB431_RS01985 and AB431_RS21655 and AB431_RS00485 and AB431_RS20935 and AB431_RS17360 and AB431_RS13615 and AB431_RS25115 and AB431_RS20920 and AB431_RS20890 and AB431_RS16660 and AB431_RS24505 and AB431_RS14405 and AB431_RS00770 and AB431_RS25635 and AB431_RS25950 and AB431_RS06015 and AB431_RS28770.
- 11-methyl-3-hydroxy-dodecanoyl-ACP => H2O + 11-methyl-trans-dodec-2-enoyl-ACP in the cytosol. 11-methyl-3-hydroxy-dodecanoyl-ACP hydro-lyase (EC 4.2.1.0), no gene assigned.
- NADH + H+ + 11-methyl-trans-dodec-2-enoyl-ACP => NAD + 11-methyl-dodecanoyl-ACP in the cytosol. 11-methyl-trans-dodec-2-enoyl-ACP:NAD+ oxidoreductase (A-specific) (EC 1.3.1.0), encoded by AB431_RS14200 and AB431_RS13620.
- Malonyl-acyl-carrierprotein- + 11-methyl-dodecanoyl-ACP => CO2 + ACP + 13-methyl-3-oxo-tetra-decanoyl-ACP in the cytosol. 11-methyl-dodecanoyl-ACP:malonyl-[acyl-carrier-protein] C-acyltransferase (decarboxylating) (EC 2.3.1.0), encoded by AB431_RS05830 and AB431_RS19255 and AB431_RS04975 and AB431_RS19260 and AB431_RS12190 and AB431_RS08570.
- NADPH + H+ + 13-methyl-3-oxo-tetra-decanoyl-ACP <=> NADP + 13-methyl-3-hydroxy-tetra-decanoyl-ACP in the cytosol. 13-methyl-3-oxo-tetra-decanoyl-ACP:NADP+ oxidoreductase (EC 1.1.1.0), encoded by AB431_RS24480 and AB431_RS06430 and AB431_RS19460 and AB431_RS11160 and AB431_RS25785 and AB431_RS05600 and AB431_RS00495 and AB431_RS28695 and AB431_RS20960 and AB431_RS05500 and AB431_RS25035 and AB431_RS09545 and AB431_RS25810 and AB431_RS14165 and AB431_RS20905 and AB431_RS25150 and AB431_RS14455 and AB431_RS25840 and AB431_RS24940 and AB431_RS24485 and AB431_RS27850 and AB431_RS16485 and AB431_RS08845 and AB431_RS21315 and AB431_RS18545 and AB431_RS01985 and AB431_RS21655 and AB431_RS00485 and AB431_RS20935 and AB431_RS17360 and AB431_RS13615 and AB431_RS25115 and AB431_RS20920 and AB431_RS20890 and AB431_RS16660 and AB431_RS24505 and AB431_RS14405 and AB431_RS00770 and AB431_RS25635 and AB431_RS25950 and AB431_RS06015 and AB431_RS28770.
- 13-methyl-3-hydroxy-tetra-decanoyl-ACP => H2O + 13-methyl-trans-tetra-dec-2-enoyl-ACP in the cytosol. 13-methyl-3-hydroxy-tetra-decanoyl-ACP hydro-lyase (EC 4.2.1.0), no gene assigned.
- NADH + H+ + 13-methyl-trans-tetra-dec-2-enoyl-ACP => NAD + 13-methyl-tetra-decanoyl-ACP in the cytosol. 13-methyl-trans-tetra-dec-2-enoyl-ACP:NAD+ oxidoreductase (A-specific) (EC 1.3.1.0), encoded by AB431_RS14200 and AB431_RS13620.
- Malonyl-acyl-carrierprotein- + 13-methyl-tetra-decanoyl-ACP => CO2 + ACP + 15-methyl-3-oxo-hexa-decanoyl-ACP in the cytosol. 13-methyl-tetra-decanoyl-ACP:malonyl-[acyl-carrier-protein] C-acyltransferase (decarboxylating) (EC 2.3.1.0), encoded by AB431_RS05830 and AB431_RS19255 and AB431_RS04975 and AB431_RS19260 and AB431_RS12190 and AB431_RS08570.
- NADPH + H+ + 15-methyl-3-oxo-hexa-decanoyl-ACP <=> NADP + 15-methyl-3-hydroxy-hexa-decanoyl-ACP in the cytosol. 15-methyl-3-oxo-hexa-decanoyl-ACP:NADP+ oxidoreductase (EC 1.1.1.0), encoded by AB431_RS24480 and AB431_RS06430 and AB431_RS19460 and AB431_RS11160 and AB431_RS25785 and AB431_RS05600 and AB431_RS00495 and AB431_RS28695 and AB431_RS20960 and AB431_RS05500 and AB431_RS25035 and AB431_RS09545 and AB431_RS25810 and AB431_RS14165 and AB431_RS20905 and AB431_RS25150 and AB431_RS14455 and AB431_RS24940 and AB431_RS25840 and AB431_RS24485 and AB431_RS27850 and AB431_RS16485 and AB431_RS08845 and AB431_RS21315 and AB431_RS18545 and AB431_RS01985 and AB431_RS21655 and AB431_RS00485 and AB431_RS20935 and AB431_RS17360 and AB431_RS13615 and AB431_RS25115 and AB431_RS20920 and AB431_RS20890 and AB431_RS16660 and AB431_RS24505 and AB431_RS14405 and AB431_RS00770 and AB431_RS25635 and AB431_RS25950 and AB431_RS06015 and AB431_RS28770.
- 15-methyl-3-hydroxy-hexa-decanoyl-ACP => H2O + 15-methyl-trans-hexa-dec-2-enoyl-ACP in the cytosol. 15-methyl-3-hydroxy-hexa-decanoyl-ACP hydro-lyase (EC 4.2.1.0), no gene assigned.
- NADPH + H+ + 15-methyl-trans-hexa-dec-2-enoyl-ACP => NADP + 15-methyl-hexa-decanoyl-ACP in the cytosol. 15-methyl-trans-hexa-dec-2-enoyl-ACP:NADP+ oxidoreductase (A-specific) (EC 1.3.1.0), encoded by AB431_RS13245 and AB431_RS20730 and AB431_RS15150.
- NADH + H+ + 15-methyl-trans-hexa-dec-2-enoyl-ACP => NAD + 15-methyl-hexa-decanoyl-ACP in the cytosol. 15-methyl-trans-hexa-dec-2-enoyl-ACP:NAD+ oxidoreductase (A-specific) (EC 1.3.1.0), encoded by AB431_RS14200 and AB431_RS13620.
- NADPH + H+ + 13-methyl-trans-tetra-dec-2-enoyl-ACP => NADP + 13-methyl-tetra-decanoyl-ACP in the cytosol. 13-methyl-trans-tetra-dec-2-enoyl-ACP:NADP+ oxidoreductase (A-specific) (EC 1.3.1.0), encoded by AB431_RS13245 and AB431_RS20730 and AB431_RS15150.
- NADPH + H+ + 11-methyl-trans-dodec-2-enoyl-ACP => NADP + 11-methyl-dodecanoyl-ACP in the cytosol. 11-methyl-trans-dodec-2-enoyl-ACP:NADP+ oxidoreductase (A-specific) (EC 1.3.1.0), encoded by AB431_RS13245 and AB431_RS20730 and AB431_RS15150.
- NADPH + H+ + 9-methyl-trans-dec-2-enoyl-ACP => NADP + 9-methyl-decanoyl-ACP in the cytosol. 9-methyl-trans-dec-2-enoyl-ACP:NADP+ oxidoreductase (A-specific) (EC 1.3.1.0), encoded by AB431_RS13245 and AB431_RS20730 and AB431_RS15150.
- NADPH + H+ + 7-methyl-trans-oct-2-enoyl-ACP => NADP + 7-methyl-octanoyl-ACP in the cytosol. 7-methyl-trans-oct-2-enoyl-ACP:NADP+ oxidoreductase (A-specific) (EC 1.3.1.0), encoded by AB431_RS13245 and AB431_RS20730 and AB431_RS15150.
- NADH + H+ + 5-methyl-trans-hex-2-enoyl-ACP => NAD + 5-methyl-hexanoyl-ACP in the cytosol. 5-methyl-trans-hex-2-enoyl-ACP:NAD+ oxidoreductase (A-specific) (EC 1.3.1.0), encoded by AB431_RS14200 and AB431_RS13620.
- NADPH + H+ + 4-methyl-3-oxo-pentanoyl-ACP <=> NADP + 4-methyl-3-hydroxy-pentanoyl-ACP in the cytosol. 4-methyl-3-oxo-pentanoyl-ACP:NADP+ oxidoreductase (EC 1.1.1.0), encoded by AB431_RS24480 and AB431_RS06430 and AB431_RS28695 and AB431_RS11160 and AB431_RS25785 and AB431_RS05600 and AB431_RS00495 and AB431_RS19460 and AB431_RS20960 and AB431_RS05500 and AB431_RS25035 and AB431_RS09545 and AB431_RS25810 and AB431_RS14165 and AB431_RS20905 and AB431_RS25150 and AB431_RS14455 and AB431_RS24940 and AB431_RS25840 and AB431_RS24485 and AB431_RS27850 and AB431_RS16485 and AB431_RS08845 and AB431_RS21315 and AB431_RS18545 and AB431_RS01985 and AB431_RS21655 and AB431_RS00485 and AB431_RS20935 and AB431_RS17360 and AB431_RS13615 and AB431_RS25115 and AB431_RS20920 and AB431_RS20890 and AB431_RS16660 and AB431_RS24505 and AB431_RS14405 and AB431_RS00770 and AB431_RS25635 and AB431_RS25950 and AB431_RS06015 and AB431_RS28770.
- NADPH + H+ + 4-methyl-3-oxo-hexanoyl-ACP <=> NADP + 4-methyl-3-hydroxy-hexanoyl-ACP in the cytosol. 4-methyl-3-oxo-hexanoyl-ACP:NADP+ oxidoreductase (EC 1.1.1.0), encoded by AB431_RS24480 and AB431_RS06430 and AB431_RS28695 and AB431_RS11160 and AB431_RS25785 and AB431_RS05600 and AB431_RS00495 and AB431_RS19460 and AB431_RS20960 and AB431_RS05500 and AB431_RS25035 and AB431_RS09545 and AB431_RS25810 and AB431_RS14165 and AB431_RS20905 and AB431_RS25150 and AB431_RS14455 and AB431_RS24940 and AB431_RS25840 and AB431_RS24485 and AB431_RS27850 and AB431_RS16485 and AB431_RS08845 and AB431_RS21315 and AB431_RS18545 and AB431_RS01985 and AB431_RS21655 and AB431_RS00485 and AB431_RS20935 and AB431_RS17360 and AB431_RS13615 and AB431_RS25115 and AB431_RS20920 and AB431_RS20890 and AB431_RS16660 and AB431_RS24505 and AB431_RS14405 and AB431_RS00770 and AB431_RS25635 and AB431_RS25950 and AB431_RS06015 and AB431_RS28770.
- 4-methyl-3-hydroxy-hexanoyl-ACP => H2O + 4-methyl-trans-hex-2-enoyl-ACP in the cytosol. 4-methyl-3-hydroxy-hexanoyl-ACP hydro-lyase (EC 4.2.1.0), no gene assigned.
- NADPH + H+ + 4-methyl-trans-hex-2-enoyl-ACP => NADP + 4-methyl-hexanoyl-ACP in the cytosol. 4-methyl-trans-hex-2-enoyl-ACP:NADP+ oxidoreductase (A-specific) (EC 1.3.1.0), encoded by AB431_RS13245 and AB431_RS20730 and AB431_RS15150.
- Malonyl-acyl-carrierprotein- + 4-methyl-hexanoyl-ACP => CO2 + ACP + 6-methyl-3-oxo-octanoyl-ACP in the cytosol. 4-methyl-hexanoyl-ACP:malonyl-[acyl-carrier-protein] C-acyltransferase (decarboxylating) (EC 2.3.1.0), encoded by AB431_RS05830 and AB431_RS19255 and AB431_RS04975 and AB431_RS19260 and AB431_RS12190 and AB431_RS08570.
- NADPH + H+ + 6-methyl-3-oxo-octanoyl-ACP <=> NADP + 6-methyl-3-hydroxy-octanoyl-ACP in the cytosol. 6-methyl-3-oxo-octanoyl-ACP:NADP+ oxidoreductase (EC 1.1.1.0), encoded by AB431_RS24480 and AB431_RS19460 and AB431_RS28695 and AB431_RS11160 and AB431_RS06430 and AB431_RS05600 and AB431_RS00495 and AB431_RS25785 and AB431_RS20960 and AB431_RS05500 and AB431_RS25035 and AB431_RS09545 and AB431_RS25810 and AB431_RS14165 and AB431_RS20905 and AB431_RS24940 and AB431_RS25840 and AB431_RS14455 and AB431_RS25150 and AB431_RS24485 and AB431_RS16485 and AB431_RS27850 and AB431_RS08845 and AB431_RS21315 and AB431_RS18545 and AB431_RS21655 and AB431_RS01985 and AB431_RS00485 and AB431_RS20935 and AB431_RS17360 and AB431_RS13615 and AB431_RS25115 and AB431_RS20920 and AB431_RS20890 and AB431_RS16660 and AB431_RS24505 and AB431_RS14405 and AB431_RS25635 and AB431_RS00770 and AB431_RS25950 and AB431_RS06015 and AB431_RS28770.
- 6-methyl-3-hydroxy-octanoyl-ACP => H2O + 6-methyl-trans-oct-2-enoyl-ACP in the cytosol. 6-methyl-3-hydroxy-octanoyl-ACP hydro-lyase (EC 4.2.1.0), no gene assigned.
- NADH + H+ + 6-methyl-trans-oct-2-enoyl-ACP => NAD + 6-methyl-octanoyl-ACP in the cytosol. 6-methyl-trans-oct-2-enoyl-ACP:NAD+ oxidoreductase (A-specific) (EC 1.3.1.0), encoded by AB431_RS14200 and AB431_RS13620.
- Malonyl-acyl-carrierprotein- + 6-methyl-octanoyl-ACP => CO2 + ACP + 8-methyl-3-oxo-decanoyl-ACP in the cytosol. 6-methyl-octanoyl-ACP:malonyl-[acyl-carrier-protein] C-acyltransferase (decarboxylating) (EC 2.3.1.0), encoded by AB431_RS05830 and AB431_RS19255 and AB431_RS04975 and AB431_RS19260 and AB431_RS12190 and AB431_RS08570.
- NADPH + H+ + 8-methyl-3-oxo-decanoyl-ACP <=> NADP + 8-methyl-3-hydroxy-decanoyl-ACP in the cytosol. 8-methyl-3-oxo-decanoyl-ACP:NADP+ oxidoreductase (EC 1.1.1.0), encoded by AB431_RS24480 and AB431_RS19460 and AB431_RS28695 and AB431_RS06430 and AB431_RS25785 and AB431_RS05600 and AB431_RS00495 and AB431_RS11160 and AB431_RS20960 and AB431_RS05500 and AB431_RS25035 and AB431_RS09545 and AB431_RS25810 and AB431_RS14165 and AB431_RS20905 and AB431_RS24940 and AB431_RS25840 and AB431_RS25150 and AB431_RS14455 and AB431_RS24485 and AB431_RS16485 and AB431_RS27850 and AB431_RS08845 and AB431_RS21315 and AB431_RS18545 and AB431_RS21655 and AB431_RS01985 and AB431_RS00485 and AB431_RS20935 and AB431_RS17360 and AB431_RS13615 and AB431_RS25115 and AB431_RS20920 and AB431_RS20890 and AB431_RS16660 and AB431_RS24505 and AB431_RS14405 and AB431_RS25635 and AB431_RS00770 and AB431_RS25950 and AB431_RS06015 and AB431_RS28770.
- 8-methyl-3-hydroxy-decanoyl-ACP => H2O + 8-methyl-trans-dec-2-enoyl-ACP in the cytosol. 8-methyl-3-hydroxy-decanoyl-ACP hydro-lyase (EC 4.2.1.0), no gene assigned.
- NADH + H+ + 8-methyl-trans-dec-2-enoyl-ACP => NAD + 8-methyl-decanoyl-ACP in the cytosol. 8-methyl-trans-dec-2-enoyl-ACP:NAD+ oxidoreductase (A-specific) (EC 1.3.1.0), encoded by AB431_RS14200 and AB431_RS13620.
- Malonyl-acyl-carrierprotein- + 8-methyl-decanoyl-ACP => CO2 + ACP + 10-methyl-3-oxo-dodecanoyl-ACP in the cytosol. 8-methyl-decanoyl-ACP:malonyl-[acyl-carrier-protein] C-acyltransferase (decarboxylating) (EC 2.3.1.0), encoded by AB431_RS05830 and AB431_RS19255 and AB431_RS04975 and AB431_RS19260 and AB431_RS12190 and AB431_RS08570.
- NADPH + H+ + 10-methyl-3-oxo-dodecanoyl-ACP <=> NADP + 10-methyl-3-hydroxy-dodecanoyl-ACP in the cytosol. 10-methyl-3-oxo-dodecanoyl-ACP:NADP+ oxidoreductase (EC 1.1.1.0), encoded by AB431_RS24480 and AB431_RS19460 and AB431_RS28695 and AB431_RS06430 and AB431_RS25785 and AB431_RS05600 and AB431_RS00495 and AB431_RS11160 and AB431_RS20960 and AB431_RS05500 and AB431_RS25035 and AB431_RS09545 and AB431_RS25810 and AB431_RS14165 and AB431_RS20905 and AB431_RS25840 and AB431_RS24940 and AB431_RS25150 and AB431_RS14455 and AB431_RS24485 and AB431_RS16485 and AB431_RS27850 and AB431_RS08845 and AB431_RS21315 and AB431_RS18545 and AB431_RS21655 and AB431_RS01985 and AB431_RS00485 and AB431_RS20935 and AB431_RS17360 and AB431_RS13615 and AB431_RS25115 and AB431_RS20920 and AB431_RS20890 and AB431_RS16660 and AB431_RS24505 and AB431_RS14405 and AB431_RS25635 and AB431_RS00770 and AB431_RS25950 and AB431_RS06015 and AB431_RS28770.
- 10-methyl-3-hydroxy-dodecanoyl-ACP => H2O + 10-methyl-trans-dodec-2-enoyl-ACP in the cytosol. 10-methyl-3-hydroxy-dodecanoyl-ACP hydro-lyase (EC 4.2.1.0), no gene assigned.
- NADPH + H+ + 10-methyl-trans-dodec-2-enoyl-ACP => NADP + 10-methyl-dodecanoyl-ACP in the cytosol. 10-methyl-trans-dodec-2-enoyl-ACP:NADP+ oxidoreductase (A-specific) (EC 1.3.1.0), encoded by AB431_RS13245 and AB431_RS20730 and AB431_RS15150.
- Malonyl-acyl-carrierprotein- + 10-methyl-dodecanoyl-ACP => CO2 + ACP + 12-methyl-3-oxo-tetra-decanoyl-ACP in the cytosol. 10-methyl-dodecanoyl-ACP:malonyl-[acyl-carrier-protein] C-acyltransferase (decarboxylating) (EC 2.3.1.0), encoded by AB431_RS05830 and AB431_RS19255 and AB431_RS04975 and AB431_RS19260 and AB431_RS12190 and AB431_RS08570.
- NADPH + H+ + 12-methyl-3-oxo-tetra-decanoyl-ACP <=> NADP + 12-methyl-3-hydroxy-tetra-decanoyl-ACP in the cytosol. 12-methyl-3-oxo-tetra-decanoyl-ACP:NADP+ oxidoreductase (EC 1.1.1.0), encoded by AB431_RS24480 and AB431_RS06430 and AB431_RS19460 and AB431_RS11160 and AB431_RS25785 and AB431_RS05600 and AB431_RS00495 and AB431_RS28695 and AB431_RS20960 and AB431_RS05500 and AB431_RS25035 and AB431_RS09545 and AB431_RS25810 and AB431_RS14165 and AB431_RS20905 and AB431_RS25150 and AB431_RS14455 and AB431_RS25840 and AB431_RS24940 and AB431_RS24485 and AB431_RS27850 and AB431_RS16485 and AB431_RS08845 and AB431_RS21315 and AB431_RS18545 and AB431_RS01985 and AB431_RS21655 and AB431_RS00485 and AB431_RS20935 and AB431_RS17360 and AB431_RS13615 and AB431_RS25115 and AB431_RS20920 and AB431_RS20890 and AB431_RS16660 and AB431_RS24505 and AB431_RS14405 and AB431_RS00770 and AB431_RS25635 and AB431_RS25950 and AB431_RS06015 and AB431_RS28770.
- 12-methyl-3-hydroxy-tetra-decanoyl-ACP => H2O + 12-methyl-trans-tetra-dec-2-enoyl-ACP in the cytosol. 12-methyl-3-hydroxy-tetra-decanoyl-ACP hydro-lyase (EC 4.2.1.0), no gene assigned.
- NADH + H+ + 12-methyl-trans-tetra-dec-2-enoyl-ACP => NAD + 12-methyl-tetra-decanoyl-ACP in the cytosol. 12-methyl-trans-tetra-dec-2-enoyl-ACP:NAD+ oxidoreductase (A-specific) (EC 1.3.1.0), encoded by AB431_RS14200 and AB431_RS13620.
- Malonyl-acyl-carrierprotein- + 12-methyl-tetra-decanoyl-ACP => CO2 + ACP + 14-methyl-3-oxo-hexa-decanoyl-ACP in the cytosol. 12-methyl-tetra-decanoyl-ACP:malonyl-[acyl-carrier-protein] C-acyltransferase (decarboxylating) (EC 2.3.1.0), encoded by AB431_RS05830 and AB431_RS19255 and AB431_RS04975 and AB431_RS19260 and AB431_RS12190 and AB431_RS08570.
- NADPH + H+ + 14-methyl-3-oxo-hexa-decanoyl-ACP <=> NADP + 14-methyl-3-hydroxy-hexa-decanoyl-ACP in the cytosol. 14-methyl-3-oxo-hexa-decanoyl-ACP:NADP+ oxidoreductase (EC 1.1.1.0), encoded by AB431_RS24480 and AB431_RS06430 and AB431_RS19460 and AB431_RS11160 and AB431_RS25785 and AB431_RS05600 and AB431_RS00495 and AB431_RS28695 and AB431_RS20960 and AB431_RS05500 and AB431_RS25035 and AB431_RS09545 and AB431_RS25810 and AB431_RS14165 and AB431_RS20905 and AB431_RS25150 and AB431_RS14455 and AB431_RS25840 and AB431_RS24940 and AB431_RS24485 and AB431_RS27850 and AB431_RS16485 and AB431_RS08845 and AB431_RS21315 and AB431_RS18545 and AB431_RS01985 and AB431_RS21655 and AB431_RS00485 and AB431_RS20935 and AB431_RS17360 and AB431_RS13615 and AB431_RS25115 and AB431_RS20920 and AB431_RS20890 and AB431_RS16660 and AB431_RS24505 and AB431_RS14405 and AB431_RS00770 and AB431_RS25635 and AB431_RS25950 and AB431_RS06015 and AB431_RS28770.
- 14-methyl-3-hydroxy-hexa-decanoyl-ACP => H2O + 14-methyl-trans-hexa-dec-2-enoyl-ACP in the cytosol. 14-methyl-3-hydroxy-hexa-decanoyl-ACP hydro-lyase (EC 4.2.1.0), no gene assigned.
- NADPH + H+ + 14-methyl-trans-hexa-dec-2-enoyl-ACP => NADP + 14-methyl-hexa-decanoyl-ACP in the cytosol. 14-methyl-trans-hexa-dec-2-enoyl-ACP:NADP+ oxidoreductase (A-specific) (EC 1.3.1.0), encoded by AB431_RS13245 and AB431_RS20730 and AB431_RS15150.
- NADH + H+ + 14-methyl-trans-hexa-dec-2-enoyl-ACP => NAD + 14-methyl-hexa-decanoyl-ACP in the cytosol. 14-methyl-trans-hexa-dec-2-enoyl-ACP:NAD+ oxidoreductase (A-specific) (EC 1.3.1.0), encoded by AB431_RS14200 and AB431_RS13620.
- NADPH + H+ + 12-methyl-trans-tetra-dec-2-enoyl-ACP => NADP + 12-methyl-tetra-decanoyl-ACP in the cytosol. 12-methyl-trans-tetra-dec-2-enoyl-ACP:NADP+ oxidoreductase (A-specific) (EC 1.3.1.0), encoded by AB431_RS13245 and AB431_RS20730 and AB431_RS15150.
- NADH + H+ + 10-methyl-trans-dodec-2-enoyl-ACP => NAD + 10-methyl-dodecanoyl-ACP in the cytosol. 10-methyl-trans-dodec-2-enoyl-ACP:NAD+ oxidoreductase (A-specific) (EC 1.3.1.0), encoded by AB431_RS14200 and AB431_RS13620.
- NADPH + H+ + 8-methyl-trans-dec-2-enoyl-ACP => NADP + 8-methyl-decanoyl-ACP in the cytosol. 8-methyl-trans-dec-2-enoyl-ACP:NADP+ oxidoreductase (A-specific) (EC 1.3.1.0), encoded by AB431_RS13245 and AB431_RS20730 and AB431_RS15150.
- NADPH + H+ + 6-methyl-trans-oct-2-enoyl-ACP => NADP + 6-methyl-octanoyl-ACP in the cytosol. 6-methyl-trans-oct-2-enoyl-ACP:NADP+ oxidoreductase (A-specific) (EC 1.3.1.0), encoded by AB431_RS13245 and AB431_RS20730 and AB431_RS15150.
- NADH + H+ + 4-methyl-trans-hex-2-enoyl-ACP => NAD + 4-methyl-hexanoyl-ACP in the cytosol. 4-methyl-trans-hex-2-enoyl-ACP:NAD+ oxidoreductase (A-specific) (EC 1.3.1.0), encoded by AB431_RS14200 and AB431_RS13620.
- Citrate <=> Isocitrate in the cytosol. citrate hydroxymutase (EC 4.2.1.3), encoded by AB431_RS13580.
- => DNA replication in the cytosol. DNA replication, encoded by AB431_RS00030 and AB431_RS10250 and AB431_RS27530 and AB431_RS28970 and AB431_RS00010 and AB431_RS20690 and AB431_RS13270 and AB431_RS00035 and AB431_RS07125 and AB431_RS29065 and AB431_RS24100 and AB431_RS26955 and AB431_RS17720 and AB431_RS28965 and AB431_RS17715 and AB431_RS20120 and AB431_RS00005 and AB431_RS13775 and AB431_RS26945 and AB431_RS10640 and AB431_RS02390 and AB431_RS09720 and AB431_RS27580 and AB431_RS19780.
- Isopentenyldiphosphate + all-trans-Heptaprenyl diphosphate => PPi + H+ + Farnesylfarnesylgeraniol in the cytosol. rxn12008 (EC 2.5.1.-), encoded by AB431_RS04335.
- Isopentenyldiphosphate + Farnesylfarnesylgeraniol => PPi + H+ + Solanesyl diphosphate in the cytosol. (E)-octaprenyl-diphosphate:isopentenyl-diphosphate octaprenyltranstransferase (EC 2.5.1.-, 2.5.1.84, 2.5.1.85), encoded by AB431_RS04335.
- H2O + gly-asp-L <=> Glycine + L-Aspartate in the cytosol. aminopeptidase (EC 3.4.13.18), encoded by (AB431_RS05805 and AB431_RS11030 and AB431_RS18145) or AB431_RS18885 or AB431_RS13145 or AB431_RS20630.
- H2O + Gly-Phe <=> Glycine + L-Phenylalanine in the cytosol. Gly-Phe aminopeptidase (EC 3.4.11.2), encoded by (AB431_RS05805 and AB431_RS18145 and AB431_RS11030) or AB431_RS18885 or AB431_RS13145 or AB431_RS20630.
- H2O + L-alanylglycine <=> Glycine + L-Alanine in the cytosol. aminopeptidase (EC 3.4.13.18), encoded by (AB431_RS18145 and AB431_RS11030 and AB431_RS05805) or AB431_RS18885 or AB431_RS13145 or AB431_RS20630.
- H2O + Gly-Tyr <=> Glycine + L-Tyrosine in the cytosol. Gly-Try aminopeptidase (EC 3.4.11.2), encoded by (AB431_RS18145 and AB431_RS11030 and AB431_RS05805) or AB431_RS18885 or AB431_RS13145 or AB431_RS20630.
- H2O + Gly-Gln <=> Glycine + L-Glutamine in the cytosol. aminopeptidase (EC 3.4.13.18), encoded by (AB431_RS18145 and AB431_RS11030 and AB431_RS05805) or AB431_RS18885 or AB431_RS13145 or AB431_RS20630.
- H2O + Gly-Cys <=> Glycine + L-Cysteine in the cytosol. Gly-Cys aminopeptidase (EC 3.4.11.2), encoded by (AB431_RS05805 and AB431_RS18145 and AB431_RS11030) or AB431_RS18885 or AB431_RS13145 or AB431_RS20630.
- H2O + gly-glu-L <=> L-Glutamate + Glycine in the cytosol. methionyl aminopeptidase, encoded by (AB431_RS18145 and AB431_RS11030 and AB431_RS05805) or AB431_RS18885 or AB431_RS13145 or AB431_RS20630.
- ATP + L-Glutamate + 10-Formyltetrahydrofolate => ADP + Phosphate + H+ + 10-Formyl-THF-L-glutamate in the cytosol. 10-Formyltetrahydrofolate:L-glutamate ligase (ADP-forming) (EC 6.3.2.12, 6.3.2.17), encoded by AB431_RS20270.
- H2O + ala-L-glu-L <=> L-Glutamate + L-Alanine in the cytosol. methionyl aminopeptidase, encoded by (AB431_RS05805 and AB431_RS11030 and AB431_RS18145) or AB431_RS18885 or AB431_RS13145 or AB431_RS20630.
- 2-Oxoglutarate + 4-Hydroxy-L-glutamate <=> L-Glutamate + 4-Hydroxy-2-oxoglutarate in the cytosol. 4-Hydroxy-L-glutamate:2-oxoglutarate aminotransferase (EC 2.6.1.23), encoded by AB431_RS08610 and AB431_RS02655.
- L-Glutamate + H+ + L-3-Cyanoalanine => H2O + CO2 + gamma-Glutamyl-3-aminopropiononitrile in the cytosol. gamma-glutamyltranspeptidase family protein (EC 2.3.2.2), encoded by AB431_RS25505.
- H2O + ala-L-Thr-L <=> L-Alanine + L-Threonine in the cytosol. methionyl aminopeptidase, encoded by (AB431_RS05805 and AB431_RS11030 and AB431_RS18145) or AB431_RS18885 or AB431_RS13145 or AB431_RS20630.
- H2O + Ala-Gln <=> L-Alanine + L-Glutamine in the cytosol. aminopeptidase (EC 3.4.13.18), encoded by (AB431_RS18145 and AB431_RS11030 and AB431_RS05805) or AB431_RS18885 or AB431_RS13145 or AB431_RS20630.
- H2O + ala-L-asp-L <=> L-Alanine + L-Aspartate in the cytosol. aminopeptidase (EC 3.4.13.18), encoded by (AB431_RS18145 and AB431_RS11030 and AB431_RS05805) or AB431_RS18885 or AB431_RS13145 or AB431_RS20630.
- H2O + Ala-His <=> L-Alanine + L-Histidine in the cytosol. aminopeptidase (EC 3.4.13.18), encoded by (AB431_RS18145 and AB431_RS11030 and AB431_RS05805) or AB431_RS18885 or AB431_RS13145 or AB431_RS20630.
- H2O + H+ + met-L-ala-L <=> L-Alanine + L-Methionine in the cytosol. methionyl aminopeptidase, encoded by (AB431_RS18145 and AB431_RS11030 and AB431_RS05805) or AB431_RS18885 or AB431_RS13145 or AB431_RS20630.
- H2O + Gly-Met <=> Glycine + L-Methionine in the cytosol. aminopeptidase (EC 3.4.13.18), encoded by (AB431_RS18145 and AB431_RS11030 and AB431_RS05805) or AB431_RS18885 or AB431_RS13145 or AB431_RS20630.
- H2O + Gly-Leu <=> Glycine + L-Leucine in the cytosol. Gly-Leu aminopeptidase (EC 3.4.11.2), encoded by (AB431_RS05805 and AB431_RS18145 and AB431_RS11030) or AB431_RS18885 or AB431_RS13145 or AB431_RS20630.
- H2O + gly-asn-L <=> Glycine + L-Asparagine in the cytosol. methionyl aminopeptidase, encoded by (AB431_RS05805 and AB431_RS11030 and AB431_RS18145) or AB431_RS18885 or AB431_RS13145 or AB431_RS20630.
- 24 UDP-glucose + Isopentadecanoyllipoteichoic acid (n=24), linked, unsubstituted <=> 24 UDP + Isopentadecanoyllipoteichoic acid (n=24), linked, glucose substituted in the cytosol. isopentadecanoyl-lipoteichoic acid synthesis (n=24), linked, glucose substituted (EC 2.4.1.52), encoded by AB431_RS18755.
- NADPH + H+ + 14-methyl-trans-pentadec-2-enoyl-ACP => NADP + 14-methyl-pentadecanoyl-ACP in the cytosol. 14-methyl-trans-pentadec-2-enoyl-ACP:NADP+ oxidoreductase (A-specific) (EC 1.3.1.0), encoded by AB431_RS13245 and AB431_RS20730 and AB431_RS15150.
- NADPH + H+ + 10-methyl-trans-undec-2-enoyl-ACP => NADP + 10-methyl-undecanoyl-ACP in the cytosol. 10-methyl-trans-undec-2-enoyl-ACP:NADP+ oxidoreductase (A-specific) (EC 1.3.1.0), encoded by AB431_RS13245 and AB431_RS20730 and AB431_RS15150.
- Malonyl-acyl-carrierprotein- + 10-methyl-undecanoyl-ACP => CO2 + ACP + 12-methyl-3-oxo-tridecanoyl-ACP in the cytosol. 10-methyl-undecanoyl-ACP:malonyl-[acyl-carrier-protein] C-acyltransferase (decarboxylating) (EC 2.3.1.0), encoded by AB431_RS05830 and AB431_RS19255 and AB431_RS04975 and AB431_RS19260 and AB431_RS12190 and AB431_RS08570.
- NADPH + H+ + 12-methyl-3-oxo-tridecanoyl-ACP <=> NADP + 12-methyl-3-hydroxy-tridecanoyl-ACP in the cytosol. 12-methyl-3-oxo-tridecanoyl-ACP:NADP+ oxidoreductase (EC 1.1.1.0), encoded by AB431_RS24480 and AB431_RS19460 and AB431_RS28695 and AB431_RS06430 and AB431_RS25785 and AB431_RS05600 and AB431_RS00495 and AB431_RS11160 and AB431_RS20960 and AB431_RS05500 and AB431_RS25035 and AB431_RS09545 and AB431_RS25810 and AB431_RS14165 and AB431_RS20905 and AB431_RS25840 and AB431_RS24940 and AB431_RS25150 and AB431_RS14455 and AB431_RS24485 and AB431_RS16485 and AB431_RS27850 and AB431_RS08845 and AB431_RS21315 and AB431_RS18545 and AB431_RS21655 and AB431_RS01985 and AB431_RS00485 and AB431_RS20935 and AB431_RS17360 and AB431_RS13615 and AB431_RS25115 and AB431_RS20920 and AB431_RS20890 and AB431_RS16660 and AB431_RS24505 and AB431_RS14405 and AB431_RS25635 and AB431_RS00770 and AB431_RS25950 and AB431_RS06015 and AB431_RS28770.
- NAD + TTP <=> NADP + H+ + dTDP in the cytosol. NAD kinase (dTTP) (EC 2.7.1.23), encoded by AB431_RS17760.
- 24 UDP-N-acetylglucosamine + Palmitoyllipoteichoic acid (n=24), linked, unsubstituted <=> 24 UDP + Palmitoyllipoteichoic acid (n=24), linked, N-acetyl-D-glucosamine in the cytosol. palmitoyl-lipoteichoic acid synthesis (n=24), linked, N-acetylglucosamine substituted (EC 2.7.8.-), encoded by AB431_RS22235.
- H2O + gly-pro-L => Glycine + L-Proline in the cytosol. methionyl aminopeptidase, encoded by (AB431_RS18145 and AB431_RS11030 and AB431_RS05805) or AB431_RS18885 or AB431_RS13145 or AB431_RS20630.
- O2 + 2 2-Methylbutyryl-CoA => 2 H2O + 2 Tiglyl-CoA in the cytosol. (S)-2-methylbutanoyl-CoA:oxygen 2,3-oxidoreductase (EC 1.3.99.2), encoded by (AB431_RS21780 and AB431_RS26510 and AB431_RS21765 and AB431_RS02400 and AB431_RS12845 and AB431_RS17315 and AB431_RS28450 and AB431_RS01770 and AB431_RS00615 and AB431_RS08905 and AB431_RS17940 and AB431_RS26215) or (AB431_RS14280 and AB431_RS09735 and AB431_RS01860 and AB431_RS27845 and AB431_RS21540 and AB431_RS14510 and AB431_RS00735 and AB431_RS25645 and AB431_RS25715 and AB431_RS07815 and AB431_RS11805 and AB431_RS00675 and AB431_RS15140 and AB431_RS01790 and AB431_RS15010 and AB431_RS26515 and AB431_RS01795 and AB431_RS25805 and AB431_RS25005 and AB431_RS14370 and AB431_RS14375 and AB431_RS00670 and AB431_RS25120 and AB431_RS26505 and AB431_RS01385 and AB431_RS14360 and AB431_RS02165 and AB431_RS01030 and AB431_RS27775 and AB431_RS21820 and AB431_RS25105 and AB431_RS14505 and AB431_RS15410 and AB431_RS02160).
- ATP + CoA + fa4 => PPi + AMP + fa4coa in the cytosol. FACOAL150(anteiso) (EC 6.2.1.3), encoded by AB431_RS23185 and AB431_RS14240 and AB431_RS24720 and AB431_RS26245 and AB431_RS08580 and AB431_RS12665 and AB431_RS21340 and AB431_RS02155 and AB431_RS17385 and AB431_RS08105 and AB431_RS22260 and AB431_RS01425 and AB431_RS04225 and AB431_RS22335 and AB431_RS04235 and AB431_RS01945 and AB431_RS17375 and AB431_RS25085 and AB431_RS02030 and AB431_RS21355 and AB431_RS15135 and AB431_RS00660 and AB431_RS26220 and AB431_RS25765 and AB431_RS18740 and AB431_RS12265 and AB431_RS22355 and AB431_RS14220 and AB431_RS23630 and AB431_RS21475 and AB431_RS09575 and AB431_RS00500 and AB431_RS26500 and AB431_RS25090 and AB431_RS01840 and AB431_RS07375 and AB431_RS01755 and AB431_RS25795 and AB431_RS25080 and AB431_RS09445 and AB431_RS14420 and AB431_RS04880 and AB431_RS23150 and AB431_RS02395 and AB431_RS16095 and AB431_RS14540 and AB431_RS11595 and AB431_RS25015 and AB431_RS14380.